One subsystem of AB141P03Balanced (celawson87/reverseEcology), a genome-scale metabolic model of an organism or community that the file does not name: 13 reactions and 1 gene.

reaction | equation | compartment | EC | gene rule | PMID
isoheptadecanoyl-CDPdiacylglycerol:sn-glycerol-3-phosphate 3-phosphatidyltransferase | CDP-1,2-diisoheptadecanoylglycerol + Glycerol-3-phosphate <-> Diisoheptadecanoylphosphatidylglycerophosphate + CMP | cytoplasm | 2.7.8.5 | kb|g.236179.CDS.214 | -
Phosphatidylglycerol synthase (n-C16:0) | Glycerol-3-phosphate + CDP-1,2-dihexadecanoylglycerol <-> CMP + Phosphatidylglycerophosphate dihexadecanoyl | cytoplasm | 2.7.8.5 | kb|g.236179.CDS.214 | -
anteisopentadecanoyl-CDPdiacylglycerol:sn-glycerol-3-phosphate 3-phosphatidyltransferase | Glycerol-3-phosphate + CDP-1,2-dianteisopentadecanoylglycerol <-> CMP + Dianteisopentadecanoylphosphatidylglycerophosphate | cytoplasm | 2.7.8.5 | kb|g.236179.CDS.214 | -
Phosphatidylglycerol synthase (n-C18:1) | Glycerol-3-phosphate + CDP-1,2-dioctadec-11-enoylglycerol <-> CMP + Phosphatidylglycerophosphate dioctadec-11-enoyl | cytoplasm | 2.7.8.5 | kb|g.236179.CDS.214 | -
Phosphatidylglycerol synthase (n-C14:1) | Glycerol-3-phosphate + CDP-1,2-ditetradec-7-enoylglycerol <-> CMP + Phosphatidylglycerophosphate ditetradec-7-enoyl | cytoplasm | 2.7.8.5 | kb|g.236179.CDS.214 | -
Phosphatidylglycerol synthase (n-C18:0) | Glycerol-3-phosphate + CDP-1,2-dioctadecanoylglycerol <-> CMP + Phosphatidylglycerophosphate dioctadecanoyl | cytoplasm | 2.7.8.5 | kb|g.236179.CDS.214 | -
isohexadecanoyl-CDPdiacylglycerol:sn-glycerol-3-phosphate 3-phosphatidyltransferase | Glycerol-3-phosphate + CDP-1,2-diisohexadecanoylglycerol <-> CMP + Diisohexadecanoylphosphatidylglycerophosphate | cytoplasm | 2.7.8.5 | kb|g.236179.CDS.214 | -
Phosphatidylglycerol synthase (n-C12:0) | Glycerol-3-phosphate + CDP-1,2-didodecanoylglycerol <-> CMP + Phosphatidylglycerophosphate didodecanoyl | cytoplasm | 2.7.8.5 | kb|g.236179.CDS.214 | -
isotetradecanoyl-CDPdiacylglycerol:sn-glycerol-3-phosphate 3-phosphatidyltransferase | Glycerol-3-phosphate + CDP-1,2-diisotetradecanoylglycerol <-> CMP + Diisotetradecanoylphosphatidylglycerophosphate | cytoplasm | 2.7.8.5 | kb|g.236179.CDS.214 | -
Phosphatidylglycerol synthase (n-C16:1) | Glycerol-3-phosphate + CDP-1,2-dihexadec-9-enoylglycerol <-> CMP + Phosphatidylglycerophosphate dihexadec-9-enoyl | cytoplasm | 2.7.8.5 | kb|g.236179.CDS.214 | -
Phosphatidylglycerol synthase (n-C14:0) | Glycerol-3-phosphate + CDP-1,2-ditetradecanoylglycerol <-> CMP + Phosphatidylglycerophosphate ditetradecanoyl | cytoplasm | 2.7.8.5 | kb|g.236179.CDS.214 | -
isopentadecanoyl-CDPdiacylglycerol:sn-glycerol-3-phosphate 3-phosphatidyltransferase | Glycerol-3-phosphate + CDP-1,2-diisopentadecanoylglycerol <-> CMP + Diisopentadecanoylphosphatidylglycerophosphate | cytoplasm | 2.7.8.5 | kb|g.236179.CDS.214 | -
anteisoheptadecanoyl-CDPdiacylglycerol:sn-glycerol-3-phosphate 3-phosphatidyltransferase | Glycerol-3-phosphate + CDP-1,2-dianteisoheptadecanoylglycerol <-> CMP + Dianteisoheptadecanoylphosphatidylglycerophosphate | cytoplasm | 2.7.8.5 | kb|g.236179.CDS.214 | -

Subsystem: Glycerolipid and Glycerophospholipid Metabolism in Bacteria